One subsystem of SRR9206439.asm1 (Gibbons-Lab/2021_microbiome_course_data), a genome-scale metabolic model of an organism or community that the file does not name: 5 reactions and 4 genes.
The model file names no subsystems; reactions are grouped by the subsystem or pathway that their identifiers have in BiGG, VMH, KEGG or MetaCyc, so a group may be only a fragment of its pathway.

1. Galactose-6-phosphate isomerase
   D-Galactose 6-phosphate <=> D-Tagatose 6-phosphate  (cytosol)

2. CT6PT
   CTP + D-Tagatose 6-phosphate => CDP + H+ + D-Tagatose 1,6-biphosphate  (cytosol)
   Genes: k141_108_229

3. UT6PT
   D-Tagatose 6-phosphate + UTP => H+ + D-Tagatose 1,6-biphosphate + UDP  (cytosol)
   Genes: k141_108_229

4. Aldose 1-epimerase (galactose), EC 5.1.3.3
   Beta D-Galactose => D-Galactose  (cytosol)
   Genes: k141_7_4 or k141_84_2

5. Raffinose galactohydrolase, EC 3.2.1.22
   H2O + Raffinose => D-Galactose + Sucrose  (cytosol)
   Genes: k141_59_43

Subsystem: Galactose metabolism